One subsystem of 16bestgem Ectocarpus sp6 SP, a genome-scale metabolic model of Ectocarpus: 4 reactions and 20 genes.

1. 5-Phospho-D-ribosylamine:glycine ligase (ADP-forming)
   5-phospho-β-D-ribosylamine + ATP + glycine -> H+ + ADP + phosphate + N1-(5-phospho-β-D-ribosyl)glycinamide  (cytosol)
   Genes: (Ecto_sp6_S_contig8_17014_1) or (Ecto_sp6_S_contig20_6210_1) or (Ecto_sp6_S_contig45_12445_1)

2. 2-(Formamido)-N1-(5-phosphoribosyl)acetamidine cyclo-ligase
   ATP + 2-(formamido)-N1-(5-phospho-β-D-ribosyl)acetamidine -> H+ + ADP + phosphate + 5-amino-1-(5-phospho-β-D-ribosyl)imidazole  (cytosol)
   Genes: (Ecto_sp6_S_contig8_17014_1) or (Ecto_sp6_S_contig45_12445_1) or (Ecto_sp6_S_contig20_6210_1)

3. 5'-Phosphoribosylformylglycinamide:L-glutamine amido-ligase
   N2-formyl-N1-(5-phospho-β-D-ribosyl)glycinamide + ATP + L-glutamine + H2O -> H+ + L-glutamate + ADP + phosphate + 2-(formamido)-N1-(5-phospho-β-D-ribosyl)acetamidine  (cytosol)
   Genes: (Ecto_sp6_S_contig347_10274_1 and Ecto_sp6_S_contig7_15958_1) or (Ecto_sp6_S_contig347_10274_1 and Ecto_sp6_S_contig347_10275_1 and Ecto_sp6_S_contig7_15958_1) or (Ecto_sp6_S_contig15_4190_1 and Ecto_sp6_S_contig51_13662_1) or (Ecto_sp6_S_contig133_3155_1) or (Ecto_sp6_S_contig347_10275_1) or (Ecto_sp6_S_contig7_15958_1) or (Ecto_sp6_S_contig347_10274_1)

4. 5-Phosphoribosylamine:pyrophosphate phosphoribosyltransferase
   5-phospho-β-D-ribosylamine + diphosphate + L-glutamate <-> 5-phospho-α-D-ribose 1-diphosphate + L-glutamine + H2O  (cytosol)
   Genes: (Ecto_sp6_S_contig84_17576_1) or (Ecto_sp6_S_contig35_10367_1) or (Ecto_sp6_S_contig51_13644_1) or (Ecto_sp6_S_contig89_17928_1) or (Ecto_sp6_S_contig89_17935_1 and Ecto_sp6_S_contig89_17964_1 and Ecto_sp6_S_contig89_17970_1 and Ecto_sp6_S_contig89_17937_1 and Ecto_sp6_S_contig89_17929_1) or (Ecto_sp6_S_contig35_10367_1 and Ecto_sp6_S_contig51_13644_1) or (Ecto_sp6_S_contig89_17937_1) or (Ecto_sp6_S_contig89_17970_1) or (Ecto_sp6_S_contig89_17935_1) or (Ecto_sp6_S_contig41_11919_1) or (Ecto_sp6_S_contig41_11911_1) or (Ecto_sp6_S_contig89_17929_1)

Subsystem: superpathway of 5-aminoimidazole ribonucleotide biosynthesis